Cationic antimicrobial peptide (CAMP) resistance - Aeromonas hydrophila AH10
KEGG pathway ahi01503
Organism: Aeromonas hydrophila AH10 (Prokaryotes > Bacteria > other Gammaproteobacteria > Aeromonas)
The steps and any description are KEGG's general ones. This genome's genes are matched to them by orthology.
Class: Human Diseases > Drug resistance: antimicrobial

[Interactions and regulation (reference wiring, genes placed by orthology)]
* C18G peptide activates VU14_15755 [phoQ].
* VU14_15755 [phoQ] activates VU14_15750 [phoP].
* VU14_15750 [phoP] induces expression of VU14_17550 [arnB], VU14_17555 [arnC], VU14_17560 [arnA], VU14_17565 [arnD], arnT, VU14_17575 [arnE] and VU14_17580 [arnF].
* VU14_12845 [sapA] binds VU14_12850 [sapB].
* VU14_21540 [cpxA] activates VU14_21535 [cpxR].
* VU14_21535 [cpxR] induces expression of VU14_17910 [amiABC], VU14_03775 [ldtA_B_C_E]/VU14_16105 [ldtA_B_C_E], VU14_00795 [dsbA] and VU14_17020 [PPIA].
* VU14_12860 [sapD] binds VU14_12850 [sapB].
* VU14_12865 [sapF] binds VU14_12855 [sapC].
* VU14_00320 [acrA] binds VU14_00315 [acrB] group (VU14_00315 [acrB], VU14_06830 [acrB], VU14_06875 [acrB], VU14_07270 [acrB], VU14_16255 [acrB]).
* The complex of VU14_00320 [acrA] + VU14_00315 [acrB] group binds tolC/VU14_04145 [tolC].
* VU14_16750 [lpxA] activates KDO2-lipid A.

[Genes]
* VU14_15755: histidine kinase [K07637; EC 2.7.13.3]
* VU14_15750: transcriptional regulator [K07660]
* VU14_17550: UDP-4-amino-4-deoxy-L-arabinose-oxoglutarate aminotransferase [K07806; EC 2.6.1.87]
* VU14_17555: UDP phosphate 4-deoxy-4-formamido-L-arabinose transferase [K10012; EC 2.4.2.53]
* VU14_17560: UDP-4-amino-4-deoxy-L-arabinose formyltransferase [K10011; EC 2.1.2.13, 1.1.1.305]
* VU14_17565: 4-deoxy-4-formamido-L-arabinose-phospho-UDP deformylase [K13014; EC 3.5.1.-]
* arnT (VU14_17570): 4-amino-4-deoxy-L-arabinose transferase [K07264; EC 2.4.2.43]
* VU14_17575: 4-amino-4-deoxy-L-arabinose-phospho-UDP flippase [K12962]
* VU14_17580: 4-amino-4-deoxy-L-arabinose-phospho-UDP flippase [K12963]
* VU14_08400: hydrolase [K03760; EC 2.7.8.43]
* VU14_14945: hydrolase [K03760; EC 2.7.8.43]
* VU14_12845: peptide ABC transporter substrate-binding protein [K19226]
* VU14_12850: peptide ABC transporter permease [K19227]
* VU14_12855: peptide ABC transporter permease [K19228]
* VU14_12860: peptide ABC transporter ATP-binding protein [K19229]
* VU14_12865: peptide ABC transporter ATP-binding protein [K19230]
* VU14_21540: histidine kinase [K07640; EC 2.7.13.3]
* VU14_21535: transcriptional regulator [K07662]
* VU14_17910: N-acetylmuramoyl-L-alanine amidase [K01448; EC 3.5.1.28]
* VU14_03775: L,D-transpeptidase [K19236]
* VU14_16105: peptidoglycan-binding protein [K19236]
* VU14_00795: thiol:disulfide interchange protein [K03673; EC 1.8.4.15]
* VU14_17020: peptidylprolyl isomerase [K03767; EC 5.2.1.8]
* VU14_00320: membrane protein [K03585]
* VU14_06825: hemolysin
* VU14_06880: hemolysin
* VU14_07265: hemolysin
* VU14_15775: hemolysin
* VU14_16260: hemolysin
* VU14_00315: transporter [K18138]
* VU14_06830: multidrug transporter AcrB [K18138]
* VU14_06875: RND transporter [K18138]
* VU14_07270: multidrug transporter [K18138]
* VU14_15780: acriflavine resistance protein
* VU14_16255: multidrug transporter AcrB [K18138]
* tolC (VU14_02870): outer membrane channel protein [K12340]
* VU14_04145: membrane protein [K12340]
* VU14_16750: UDP-N-acetylglucosamine acyltransferase [K00677; EC 2.3.1.129]
* VU14_08410: hypothetical protein [K14205; EC 2.3.2.3]
